Zeatin biosynthesis in Nitrosomonas europaea ATCC 19718
Subsystem of Nitrosomonas_0 (cgj-tang/MAMBO_MCMC_run), a genome-scale metabolic model of Nitrosomonas europaea ATCC 19718. It holds 3 reactions and 2 genes.
The model file names no subsystems; reactions are grouped by the subsystem or pathway that their identifiers have in BiGG, VMH, KEGG or MetaCyc, so a group may be only a fragment of its pathway.

reaction | equation | compartment | EC | gene rule | PMID
UDP-D-xylose:zeatin O-beta-D-xylosyltransferase | UDP-xylose + Zeatin <=> UDP + O-beta-D-Xyloxylzeatin | cytosol_0 | 2.4.2.40 | fig|228410.6.peg.1967 | -
2-Isopentenyl-diphosphate:ATP delta2-isopentenyltransferase | ATP + DMAPP <=> PPi + H+ + Isopentenyl-ATP | cytosol_0 | 2.5.1.-, 2.5.1.112 | fig|228410.6.peg.592 | -
2-Isopentenyl-diphosphate:ADP delta2-isopentenyltransferase | ADP + DMAPP <=> PPi + H+ + Isopentenyl-ADP | cytosol_0 | 2.5.1.-, 2.5.1.112 | fig|228410.6.peg.592 | -